Nicotinate and nicotinamide metabolism in Mycobacterium triplex
Subsystem of 47839.7 (emmamglass/ProbioticsAndWomensHealth), a genome-scale metabolic model of Mycobacterium triplex. It holds 21 reactions and 29 genes.
The model file names no subsystems; reactions are grouped by the subsystem or pathway that their identifiers have in BiGG, VMH, KEGG or MetaCyc, so a group may be only a fragment of its pathway.
Identifiers like mfj:MFLOJ_21060 are KEGG genes, often of other species, which seem to stand in for this genome's matching genes.

1. NAD diphosphatase, EC 3.6.1.22, 3.6.1.9
   H2O + NAD → Nicotinamide ribonucleotide + AMP + 2 H+  (cytosol)
   Genes: mpa:MAP_3299c or mfj:MFLOJ_21060

2. Nicotinamide ribonucleotide phosphohydrolase, EC 3.1.3.5
   H2O + Nicotinamide ribonucleotide ⇌ N-Ribosylnicotinamide + Phosphate  (cytosol)
   Genes: sfd:USDA257_c52710 or bana:BARAN1_0251 or fpla:A4U99_16375 or apt:APA01_24010

3. N-ribosylnicotinamide ribohydrolase, EC 3.2.2.-, 3.2.2.1
   H2O + N-Ribosylnicotinamide → beta-D-Ribofuranose + H+ + Nicotinamide  (cytosol)
   Genes: mfj:MFLOJ_23310

4. Nicotinamidase, EC 3.5.1.19, 3.5.1.4
   Nicotinamide + H2O ⇌ NH3 + Niacin  (cytosol)
   Genes: mfj:MFLOJ_03160

5. Nicotinate Phosphoribosyltransferase, EC 2.4.2.11
   PPi + Nicotinate ribonucleotide ⇌ Niacin + PRPP  (cytosol)
   Genes: aaxa:NCTC10138_01451 or mfj:MFLOJ_50270

6. Nicotinate D-ribonucleoside:orthophosphate ribosyltransferase, EC 2.4.2.1
   Nicotinate D-ribonucleoside + Phosphate ⇌ H+ + Niacin + Ribose 1-phosphate  (cytosol)
   Genes: mfj:MFLOJ_22630

7. N-Ribosylnicotinamide:orthophosphate ribosyltransferase, EC 2.4.2.1
   Phosphate + N-Ribosylnicotinamide ⇌ H+ + Nicotinamide + Ribose 1-phosphate  (cytosol)
   Genes: mfj:MFLOJ_22630

8. Nicotinamide-D-ribonucleotide amidohydrolase, EC 3.5.1.42
   H2O + Nicotinamide ribonucleotide ⇌ NH3 + Nicotinate ribonucleotide  (cytosol)
   Genes: mfj:MFLOJ_05390

9. Deamino-NAD+ nucleotidohydrolase, EC 3.6.1.22, 3.6.1.9
   Deamido-NAD + H2O ⇌ Nicotinate ribonucleotide + AMP + 2 H+  (cytosol)
   Genes: mpa:MAP_3299c or mfj:MFLOJ_21060

10. Nicotinate D-ribonucleotide phosphohydrolase, EC 3.1.3.5
   H2O + Nicotinate ribonucleotide → Nicotinate D-ribonucleoside + Phosphate  (cytosol)
   Genes: sfd:USDA257_c52710 or bana:BARAN1_0251 or fpla:A4U99_16375 or apt:APA01_24010

11. Atp:Nicotinamide-Nucleotide Adenylyltransferase, Nucleus, EC 2.7.7.1, 2.7.7.18
   ATP + Nicotinate ribonucleotide → PPi + Deamido-NAD  (cytosol)
   Genes: mul:MUL_3692 or cse:Cseg_3705 or dtx:ATSB10_30130 or mfj:MFLOJ_52790

12. Nad(+) Synthase (Glutamine-Hydrolysing), EC 6.3.5.1
   H2O + ATP + L-Glutamine + Deamido-NAD → NAD + PPi + AMP + L-Glutamate + 2 H+  (cytosol)
   Genes: mfj:MFLOJ_52560

13. Atp:Nicotinamide-Nucleotide Adenylyltransferase, Nucleus, EC 2.7.7.1, 2.7.7.18
   ATP + Nicotinamide ribonucleotide ⇌ NAD + PPi  (cytosol)
   Genes: mul:MUL_3692 or cse:Cseg_3705 or dtx:ATSB10_30130 or mfj:MFLOJ_52790

14. Nad(P)(+) Transhydrogenase (B-Specific), EC 1.6.1.1, 1.6.1.2, 1.6.1.3
   NAD + NADPH ⇌ NADH + NADP  (cytosol)
   Genes: mfj:MFLOJ_32110 or myo:OEM_49840 or mid:MIP_07522 or mfj:MFLOJ_14280

15. L-aspartate:NADP+ oxidoreductase (deaminating), EC 1.4.1.21
   NADP + L-Aspartate ⇌ NADPH + H+ + Iminoaspartate  (cytosol)
   Genes: ldn:H9L06_04415

16. Quinolinate Synthase, EC 2.5.1.72
   Glycerone-phosphate + Iminoaspartate → Phosphate + Quinolinate + 2 H2O + H+  (cytosol)
   Genes: mfj:MFLOJ_10030

17. L-aspartate:NAD+ oxidoreductase (deaminating), EC 1.4.1.21
   NAD + L-Aspartate ⇌ NADH + H+ + Iminoaspartate  (cytosol)
   Genes: ldn:H9L06_04415

18. Rxnbwi-19.X, EC 2.7.1.23
   ATP + NAD ⇌ NADP + ADP + H+  (cytosol)
   Genes: actn:L083_6440 or mfj:MFLOJ_08930 or ams:AMIS_66040

19. 6-hydroxypseudooxynicotinemonooxygenase, EC 1.14.18.-
   2 6-Hydroxypseudooxynicotine + O2 → 2 2,6-Dihydroxypseudooxynicotine  (cytosol)
   Genes: rop:ROP_27510

20. 2,3-Dimethylmalate pyruvate-lyase, EC 4.1.3.32
   2,3-Dimethylmalate ⇌ Pyruvate + Propionate  (cytosol)
   Genes: ack:C380_20060

21. L-Aspartate Oxidase, EC 1.4.3.16
   O2 + L-Aspartate → H2O2 + Iminoaspartate  (cytosol)
   Genes: mfj:MFLOJ_10020

Genes: mfj:MFLOJ_10030, mpa:MAP_3299c, mfj:MFLOJ_21060, sfd:USDA257_c52710, bana:BARAN1_0251, fpla:A4U99_16375, apt:APA01_24010, aaxa:NCTC10138_01451, mfj:MFLOJ_50270, mfj:MFLOJ_05390, mfj:MFLOJ_03160, mul:MUL_3692, cse:Cseg_3705, dtx:ATSB10_30130, mfj:MFLOJ_52790, mfj:MFLOJ_32110, myo:OEM_49840, mid:MIP_07522, mfj:MFLOJ_14280, ldn:H9L06_04415, mfj:MFLOJ_23310, actn:L083_6440, mfj:MFLOJ_08930, ams:AMIS_66040, mfj:MFLOJ_22630, rop:ROP_27510, ack:C380_20060, mfj:MFLOJ_10020, mfj:MFLOJ_52560